1520808.0 (lanl/friendlyNets): Valine, leucine and isoleucine biosynthesis
Organism: Butyrivibrio sp. INlla14
10 reactions and 11 genes.
The model file names no subsystems; reactions are grouped by the subsystem or pathway that their identifiers have in BiGG, VMH, KEGG or MetaCyc, so a group may be only a fragment of its pathway.

1. acetyl-CoA:3-methyl-2-oxobutanoate C-acetyltransferase (thioester-hydrolysing, carboxymethyl-forming) (rxn00902_c0), EC 2.3.3.13, 4.1.3.12
   H2O + Acetyl-CoA + 3-Methyl-2-oxobutanoate => 2-Isopropylmalate + CoA + H+  (cytosol)
   Genes: SCY61739.1

2. 2-Isopropylmalate hydro-lyase (rxn02789_c0), EC 4.2.1.33
   2-Isopropylmalate <=> H2O + 2-Isopropylmaleate  (cytosol)
   Genes: SCX83263.1 or (SCX83263.1 and SCX83279.1) or SCX83279.1

3. 3-Isopropylmalate hydro-lyase (rxn02811_c0), EC 4.2.1.33
   3-Isopropylmalate <=> 2-Isopropylmaleate + H2O  (cytosol)
   Genes: SCX83263.1 or (SCX83263.1 and SCX83279.1) or SCX83279.1

4. (R)-2,3-Dihydroxy-3-methylpentanoate:NADP+ oxidoreductase (isomerizing) (rxn03435_c0), EC 1.1.1.86
   2,3-Dihydroxy-3-methylvalerate + NADP <=> (R)-3-Hydroxy-3-methyl-2-oxopentanoate + NADPH + H+  (cytosol)
   Genes: SCX83313.1

5. 3-Isopropylmalate:NAD+ oxidoreductase (rxn03062_c0), EC 1.1.1.85
   NAD + 3-Isopropylmalate <=> 2-isopropyl-3-oxosuccinate + NADH + H+  (cytosol)
   Genes: SCY30231.1

6. 2-Oxo-4-methyl-3-carboxypentanoate decarboxylation (rxn01208_c0)
   H+ + 2-isopropyl-3-oxosuccinate => CO2 + 4MOP  (cytosol)

7. (R)-2,3-Dihydroxy-3-methylpentanoate hydro-lyase (rxn03437_c0), EC 4.2.1.9
   2,3-Dihydroxy-3-methylvalerate => H2O + 3MOP  (cytosol)
   Genes: SCY30168.1

8. (2R,3S)-3-methylmalate:NAD+ oxidoreductase (rxn00735_c0), EC 1.1.1.85
   NADH + CO2 + 2-Oxobutyrate <=> D-erythro-3-Methylmalate + NAD  (cytosol)
   Genes: SCY30231.1

9. (R)-2,3-Dihydroxy-3-methylbutanoate:NADP+ oxidoreductase (isomerizing) (rxn03068_c0), EC 1.1.1.86
   NADP + 2,3-Dihydroxy-isovalerate <=> 2-Oxo-3-hydroxyisovalerate + NADPH + H+  (cytosol)
   Genes: SCX83313.1

10. pyruvate:2-oxobutanoate acetaldehydetransferase (decarboxylating) (rxn08043_c0), EC 2.2.1.6
   Pyruvate + H+ + 2-Oxobutyrate => 2-Aceto-2-hydroxybutanoate + CO2  (cytosol)
   Genes: SCY71059.1 or SCX83339.1 or SCY30150.1 or SCY74455.1 or SCY71075.1

Genes: SCY61739.1, SCX83313.1, SCX83263.1, SCX83279.1, SCY30231.1, SCY30168.1, SCY71059.1, SCX83339.1, SCY30150.1, SCY74455.1, SCY71075.1